Cardiolipin Biosynthesis CL(16:0/17:0/a-21:0/a-21:0) (SMP0223910)

Organism: Homo sapiens
Category: Metabolite Pathway / Metabolic

Summary:
Cardiolipin (CL) is an important component of the inner mitochondrial membrane where it constitutes about 20% of the total lipid composition. It is essential for the optimal function of numerous enzymes that are involved in mitochondrial energy metabolism (Wikipedia). Cardiolipin biosynthesis occurs mainly in the mitochondria, but there also exists an alternative synthesis route for CDP-diacylglycerol that takes place in the endoplasmic reticulum. This second route may supplement this pathway. All membrane-localized enzymes are coloured dark green in the image. First, dihydroxyacetone phosphate (or glycerone phosphate) from glycolysis is used by the cytosolic enzyme glycerol-3-phosphate dehydrogenase [NAD(+)] to synthesize sn-glycerol 3-phosphate. Second, the mitochondrial outer membrane enzyme glycerol-3-phosphate acyltransferase esterifies an acyl-group to the sn-1 position of sn-glycerol 3-phosphate to form 1-acyl-sn-glycerol 3-phosphate (lysophosphatidic acid or LPA). Third, the enzyme 1-acyl-sn-glycerol-3-phosphate acyltransferase converts LPA into phosphatidic acid (PA or 1,2-diacyl-sn-glycerol 3-phosphate) by esterifying an acyl-group to the sn-2 position of the glycerol backbone. PA is then transferred to the inner mitochondrial membrane to continue cardiolipin synthesis. Fourth, magnesium-dependent phosphatidate cytidylyltransferase catalyzes the conversion of PA into CDP-diacylglycerol. Fifth, CDP-diacylglycerol--glycerol-3-phosphate 3-phosphatidyltransferase synthesizes phosphatidylglycerophosphate (PGP). Sixth, phosphatidylglycerophosphatase and protein-tyrosine phosphatase dephosphorylates PGP to form phosphatidylglycerol (PG). Last, cardiolipin synthase catalyzes the synthesis of cardiolipin by transferring a phosphatidyl group from a second CDP-diacylglycerol to PG. It requires a divalent metal cation cofactor.

Proteins:
Glycerol-3-phosphate dehydrogenase [NAD(+)], cytoplasmic (GPD1, P21695); 1-Acyl-sn-glycerol-3-phosphate acyltransferase epsilon (AGPAT5, Q9NUQ2); Phosphatidate cytidylyltransferase 2 (CDS2, O95674); CDP-diacylglycerol--glycerol-3-phosphate 3-phosphatidyltransferase, mitochondrial (PGS1, Q32NB8); Phosphatidylglycerophosphatase and protein-tyrosine phosphatase 1 (PTPMT1, Q8WUK0); Cardiolipin synthase (CRLS1, Q9UJA2); Glycerol-3-phosphate acyltransferase

Genes in the diagram:
GPAM

Metabolites:
CDP-DG(a-21:0/a-21:0); Coenzyme A; Cytidine monophosphate; Cytidine triphosphate; Dihydroxyacetone phosphate; Glycerol 3-phosphate; Heptadecanoyl-CoA; Hydrogen Ion; LysoPA(16:0/0:0); NAD; NADH; PG(16:0/16:0); PGP(16:0/17:0); Phosphate; Pyrophosphate; Water

Reactions among these elements:
1. Dihydroxyacetone phosphate + NADH => Glycerol 3-phosphate + NAD; catalyst: Glycerol-3-phosphate dehydrogenase [NAD(+)], cytoplasmic (GPD1)

References:
PMID 16678169, PMID 21173190, PMID 22409430, PMID 18238778, PMID 16460752, PMID 24549054, PMID 7772607, PMID 14702039, PMID 17974005